AGORA2 Streptococcus pasteurianus 651 SPAS 0 477 18720: Plant polysaccharide degradation
Organism: Streptococcus pasteurianus 651 SPAS 0 477 18720
4 reactions and 5 genes.

- Water + Stachyose <-> D-Galactose + Raffinose in the cytosol. a-galactosidase (stachyose) (EC 3.2.1.22), encoded by ADI20_RS01570 or ADI20_RS05315 or ADI20_RS08685.
- Water + Raffinose -> D-Galactose + Sucrose in the cytosol. Raffinose galactohydrolase (EC 3.2.1.22), encoded by ADI20_RS01570 or ADI20_RS05315 or ADI20_RS08685.
- Water + Raffinose -> D-Fructose + Melibiose in the cytosol. raffinose hydrolyzing enzyme (EC 3.2.1.26), encoded by ADI20_RS04055 or ADI20_RS06460.
- Water + Melibiose -> D-Galactose + D-glucose in the cytosol. a-galactosidase (melibiose) (EC 3.2.1.22), encoded by ADI20_RS08685 or ADI20_RS05315 or ADI20_RS01570.

Genes: ADI20_RS08685, ADI20_RS05315, ADI20_RS01570, ADI20_RS04055, ADI20_RS06460